One subsystem of AGORA2 Parabacteroides distasonis CL03T12C09, a genome-scale metabolic model of Parabacteroides distasonis CL03T12C09, version 2.01: 7 reactions and 24 genes.
Reactions are grouped by the subsystem they have in other AGORA2 strains.

1. 2-dehydro-3-deoxy-6-phosphogalactonate aldolase, EC 4.1.2.21
   2-Dehydro-3-deoxy-D-galactonate 6-phosphate <=> Glyceraldehyde 3-phosphate + Pyruvate  (cytoplasm)
   Genes: folB [WP_005855090.1] or HMPREF1075_RS03325
   MetaNetX MNXR55208

2. 3-Ketolactose galactohydrolase
   3-Ketolactose + Water <=> 3-Keto-beta-D-galactose + beta D-glucose  (cytoplasm)
   Genes: WP_005861728.1 or HMPREF1075_RS16380 or HMPREF1075_RS06075 or HMPREF1075_RS02200 or WP_036628908.1 or HMPREF1075_RS04500 or WP_005855578.1 or HMPREF1075_RS08295 or HMPREF1075_RS05275 or HMPREF1075_RS16295 or HMPREF1075_RS20195 or WP_005857161.1 or HMPREF1075_RS16270 or WP_005854644.1

3. b-galactosidase, EC 3.2.1.23
   Water + Lactose => D-Galactose + D-glucose  (cytoplasm)
   Genes: HMPREF1075_RS16295 or HMPREF1075_RS05275 or WP_005857161.1 or HMPREF1075_RS20195 or HMPREF1075_RS16270 or WP_005854644.1 or HMPREF1075_RS16380 or WP_005861728.1 or HMPREF1075_RS06075 or WP_036628908.1 or HMPREF1075_RS02200 or HMPREF1075_RS04500 or WP_005855578.1 or HMPREF1075_RS08295 or HMPREF1075_RS08295 or WP_005855578.1 or HMPREF1075_RS04500 or WP_036628908.1 or HMPREF1075_RS02200 or HMPREF1075_RS16380 or WP_005861728.1 or HMPREF1075_RS06075 or WP_005854644.1 or HMPREF1075_RS16270 or HMPREF1075_RS20195 or WP_005857161.1 or HMPREF1075_RS05275 or HMPREF1075_RS16295
   MetaNetX MNXR93705

4. Galactokinase, EC 2.7.1.6
   ATP + D-Galactose => ADP + D-galactopyranose 1-phosphate + proton  (cytoplasm)
   Genes: WP_005858095.1 or HMPREF1075_RS10975
   MetaNetX MNXR32659

5. UDPglucose-Hexose-1-Phosphate Uridylyltransferase, EC 2.7.7.12
   D-galactopyranose 1-phosphate + UDPglucose <=> D-Glucose 1-phosphate + UDP-D-galactose(2-)  (cytoplasm)
   KEGG R00955; MetaNetX MNXR105090

6. UTP-Glucose-1-Phosphate Uridylyltransferase, EC 2.7.7.9
   D-Glucose 1-phosphate + proton + UTP <=> Diphosphate + UDPglucose  (cytoplasm)
   MetaNetX MNXR69105

7. UDPglucose 4-Epimerase, EC 5.1.3.2
   UDPglucose <=> UDP-D-galactose(2-)  (cytoplasm)
   Genes: HMPREF1075_RS10155 or galE [WP_005855657.1] or HMPREF1075_RS03420 or WP_005856666.1 or HMPREF1075_RS04675 or WP_005854936.1
   KEGG R00291; MetaNetX MNXR105057

Subsystem: Galactose metabolism